Threonine and Lysine Metabolism in an organism or community that the file does not name
Subsystem of NT5045 (franciscozorrilla/melanie_screen_GEMs), a genome-scale metabolic model of an organism or community that the file does not name. It holds 13 reactions and 11 genes.
The model file names no subsystems; reactions are grouped by the subsystem or pathway that their identifiers have in BiGG, VMH, KEGG or MetaCyc, so a group may be only a fragment of its pathway.

1. Aspartate kinase, EC 2.7.2.4
   L-Aspartate + ATP <-> 4-Phospho-L-aspartate + ADP  (cytosol)
   Genes: NZ_NNSR01000039_1_3

2. L-allo-threonine dehydrogenase, EC 1.1.1.381
   L-Allo-threonine + NADP+ <-> L-2-Amino-3-oxobutanoate + H+ + NADPH  (cytosol)
   Genes: NZ_NNSR01000046_1_16

3. Homoserine dehydrogenase (NADPH), EC 1.1.1.3
   L-Homoserine + NADP+ <-> L-Aspartate 4-semialdehyde + H+ + NADPH  (cytosol)
   Genes: NZ_NNSR01000039_1_4

4. Dihydrodipicolinate synthase
   L-Aspartate 4-semialdehyde + Pyruvate -> 2,3-Dihydrodipicolinate + H+ + 2 H2O  (cytosol)
   Genes: NZ_NNSR01000026_1_67

5. Dihydrodipicolinate reductase (NADPH), EC 1.3.1.26
   2,3-Dihydrodipicolinate + H+ + NADPH -> NADP+ + 2,3,4,5-Tetrahydrodipicolinate  (cytosol)
   Genes: NZ_NNSR01000026_1_68

6. Tetrahydrodipicolinate succinylase, EC 2.3.1.117
   H2O + Succinyl-CoA + 2,3,4,5-Tetrahydrodipicolinate -> CoA + N-Succinyl-2-L-amino-6-oxoheptanedioate  (cytosol)

7. Succinyldiaminopimelate transaminase, EC 2.6.1.17
   2-Oxoglutarate + N-Succinyl-LL-2,6-diaminoheptanedioate <-> L-Glutamate + N-Succinyl-2-L-amino-6-oxoheptanedioate  (cytosol)
   Genes: NZ_NNSR01000023_1_18

8. Homoserine kinase, EC 2.7.1.39
   ATP + L-Homoserine -> ADP + H+ + O-Phospho-L-homoserine  (cytosol)

9. Threonine synthase, EC 4.2.3.1
   H2O + O-Phospho-L-homoserine -> Phosphate + L-Threonine  (cytosol)
   Genes: NZ_NNSR01000072_1_139

10. Succinyl-diaminopimelate desuccinylase, EC 3.5.1.18
   H2O + N-Succinyl-LL-2,6-diaminoheptanedioate -> LL-2,6-Diaminoheptanedioate + Succinate  (cytosol)
   Genes: NZ_NNSR01000069_1_121

11. Diaminopimelate epimerase, EC 5.1.1.7
   LL-2,6-Diaminoheptanedioate <-> Meso-2,6-Diaminoheptanedioate  (cytosol)

12. Diaminopimelate decarboxylase, EC 4.1.1.20
   Meso-2,6-Diaminoheptanedioate + H+ -> CO2 + L-Lysine  (cytosol)
   Genes: NZ_NNSR01000046_1_4 or NZ_NNSR01000072_1_146

13. Lysine decarboxylase, EC 4.1.1.18
   H+ + L-Lysine -> 1,5-Diaminopentane + CO2  (cytosol)
   Genes: NZ_NNSR01000026_1_86

Genes: NZ_NNSR01000039_1_3, NZ_NNSR01000046_1_16, NZ_NNSR01000046_1_4, NZ_NNSR01000072_1_146, NZ_NNSR01000026_1_68, NZ_NNSR01000026_1_67, NZ_NNSR01000039_1_4, NZ_NNSR01000026_1_86, NZ_NNSR01000069_1_121, NZ_NNSR01000023_1_18, NZ_NNSR01000072_1_139